Cardiolipin Biosynthesis CL(a-13:0/i-19:0/i-18:0/i-13:0)[rac] (SMP0524120)

Organism: Mus musculus
Category: Metabolite Pathway / Metabolic

Summary:
Cardiolipin (CL) is an important component of the inner mitochondrial membrane where it constitutes about 20% of the total lipid composition. It is essential for the optimal function of numerous enzymes that are involved in mitochondrial energy metabolism (Wikipedia). Cardiolipin biosynthesis occurs mainly in the mitochondria, but there also exists an alternative synthesis route for CDP-diacylglycerol that takes place in the endoplasmic reticulum. This second route may supplement this pathway. All membrane-localized enzymes are coloured dark green in the image. First, dihydroxyacetone phosphate (or glycerone phosphate) from glycolysis is used by the cytosolic enzyme glycerol-3-phosphate dehydrogenase [NAD(+)] to synthesize sn-glycerol 3-phosphate. Second, the mitochondrial outer membrane enzyme glycerol-3-phosphate acyltransferase esterifies an acyl-group to the sn-1 position of sn-glycerol 3-phosphate to form 1-acyl-sn-glycerol 3-phosphate (lysophosphatidic acid or LPA). Third, the enzyme 1-acyl-sn-glycerol-3-phosphate acyltransferase converts LPA into phosphatidic acid (PA or 1,2-diacyl-sn-glycerol 3-phosphate) by esterifying an acyl-group to the sn-2 position of the glycerol backbone. PA is then transferred to the inner mitochondrial membrane to continue cardiolipin synthesis. Fourth, magnesium-dependent phosphatidate cytidylyltransferase catalyzes the conversion of PA into CDP-diacylglycerol. Fifth, CDP-diacylglycerol--glycerol-3-phosphate 3-phosphatidyltransferase synthesizes phosphatidylglycerophosphate (PGP). Sixth, phosphatidylglycerophosphatase and protein-tyrosine phosphatase dephosphorylates PGP to form phosphatidylglycerol (PG). Last, cardiolipin synthase catalyzes the synthesis of cardiolipin by transferring a phosphatidyl group from a second CDP-diacylglycerol to PG. It requires a divalent metal cation cofactor.

Reactions among these elements:
1. Dihydroxyacetone phosphate + NADH => Glycerol 3-phosphate + NAD; catalyst: Glycerol-3-phosphate dehydrogenase [NAD(+)], cytoplasmic (Gpd1)
2. Anteisotridecanoyl-CoA + Glycerol 3-phosphate => Coenzyme A + LysoPA(a-13:0/0:0); catalyst: Glycerol-3-phosphate acyltransferase
3. LysoPA(a-13:0/0:0) + Isononadecanoyl-CoA => PA(a-13:0/i-19:0) + Coenzyme A; catalyst: 1-Acyl-sn-glycerol-3-phosphate acyltransferase epsilon
4. Cytidine triphosphate + PA(a-13:0/i-19:0) => Pyrophosphate + CDP-DG(a-13:0/i-19:0); catalyst: Phosphatidate cytidylyltransferase 2
5. CDP-DG(a-13:0/i-19:0) + Glycerol 3-phosphate => PGP(a-13:0/i-19:0) + Cytidine monophosphate; catalyst: CDP-diacylglycerol--glycerol-3-phosphate 3-phosphatidyltransferase, mitochondrial

Proteins:
Glycerol-3-phosphate dehydrogenase [NAD(+)], cytoplasmic (Gpd1, P13707); Glycerol-3-phosphate dehydrogenase [NAD(+)], cytoplasmic (Gpd1, Q5DTS5); 1-Acyl-sn-glycerol-3-phosphate acyltransferase epsilon (Agpat5, Q9D1E8); 1-acyl-sn-glycerol-3-phosphate acyltransferase epsilon (Agpat5, Q8CGN6); Phosphatidate cytidylyltransferase 2 (Cds2, Q99L43); Phosphatidate cytidylyltransferase 2 (Cds2, Q6NSU1); CDP-diacylglycerol--glycerol-3-phosphate 3-phosphatidyltransferase, mitochondrial (Pgs1, Q8BHF7); CDP-diacylglycerol--glycerol-3-phosphate 3-phosphatidyltransferase, mitochondrial (Pgs1, Q8R4R7); Phosphatidylglycerophosphatase and protein-tyrosine phosphatase 1 (Ptpmt1, Q66GT5); Phosphatidylglycerophosphatase and protein-tyrosine phosphatase 1 (Ptpmt1, Q9D622); Glycerol-3-phosphate acyltransferase; Cardiolipin synthase

Genes in the diagram:
Gpam, Crls1

Metabolites:
Anteisotridecanoyl-CoA; CDP-DG(a-13:0/i-19:0); CDP-DG(i-18:0/i-13:0); Coenzyme A; Cytidine monophosphate; Cytidine triphosphate; Dihydroxyacetone phosphate; Glycerol 3-phosphate; Hydrogen Ion; Isononadecanoyl-CoA; LysoPA(a-13:0/0:0); NAD; NADH; PA(a-13:0/i-19:0); PG(16:0/16:0); PGP(a-13:0/i-19:0); Phosphate; Pyrophosphate; Water

References:
PMID 3027100, PMID 3755721, PMID 3015943, PMID 1721057, PMID 16682971, PMID 16141072